ecModel_batch (SysBioChalmers/EnzymeConstrained_humanModels): Fatty acid oxidation (part 5 of 7)
Organism: Homo sapiens
930 reactions and 56 genes.

568. Beta Oxidation of Long Chain Fatty Acid (arm) (arm_FAOXC2051843x)
   CoA + H2O + NAD+ + (5Z,8Z,11Z,14Z,17Z)-eicosapentaenoyl-CoA → pmet_FAOXC2051843x  (peroxisome)
   Genes: (ACAA1 and EHHADH and ACOX1) or (ACAA1 and HSD17B4 and ACOX1)

569. Beta Oxidation of Long Chain Fatty Acid (No1) (FAOXC2051843xNo1)
   1.5288e-07 prot_Q08426 [extracellular] + 1.5288e-07 prot_Q15067 [extracellular] + 1.5288e-07 prot_P09110 [extracellular] + pmet_FAOXC2051843x [peroxisome] → acetyl-CoA [peroxisome] + H+ [peroxisome] + NADH [peroxisome] + (6Z,9Z,12Z,15Z)-octadecatetraenoyl-CoA [peroxisome]
   Genes: ACAA1 and EHHADH and ACOX1

570. Beta Oxidation of Long Chain Fatty Acid (arm) (arm_FAOXC18480x)
   5 CoA + 5 H2O + 5 NAD+ + O2 + (6Z,9Z,12Z,15Z)-octadecatetraenoyl-CoA → pmet_FAOXC18480x  (peroxisome)
   Genes: (ACAA1 and HSD17B4 and ACOX1) or (ACAA1 and EHHADH and ACOX1)

571. Beta Oxidation of Long Chain Fatty Acid (No1) (FAOXC18480xNo1)
   1.4172e-06 prot_Q15067 [extracellular] + 1.4172e-06 prot_P09110 [extracellular] + 1.4172e-06 prot_P51659 [extracellular] + pmet_FAOXC18480x [peroxisome] → 5 acetyl-CoA [peroxisome] + 5 H+ [peroxisome] + H2O2 [peroxisome] + 5 NADH [peroxisome] + octanoyl-CoA [peroxisome]
   Genes: ACAA1 and HSD17B4 and ACOX1

572. Beta Oxidation of Long Chain Fatty Acid (No2) (FAOXC18480xNo2)
   7.6439e-07 prot_Q08426 [extracellular] + 7.6439e-07 prot_Q15067 [extracellular] + 7.6439e-07 prot_P09110 [extracellular] + pmet_FAOXC18480x [peroxisome] → 5 acetyl-CoA [peroxisome] + 5 H+ [peroxisome] + H2O2 [peroxisome] + 5 NADH [peroxisome] + octanoyl-CoA [peroxisome]
   Genes: ACAA1 and EHHADH and ACOX1

573. Fatty Acid Beta Oxidation (C18:4->C16:4), Peroxisomal (No1) (FAOXC184C164xNo1)
   CoA [peroxisome] + H2O [peroxisome] + NAD+ [peroxisome] + O2 [peroxisome] + (6Z,9Z,12Z,15Z)-octadecatetraenoyl-CoA [peroxisome] + 1.5288e-07 prot_Q08426 [extracellular] + 1.5288e-07 prot_Q15067 [extracellular] + 1.5288e-07 prot_P09110 [extracellular] + 1.5288e-07 prot_P51659 [extracellular] → acetyl-CoA [peroxisome] + H+ [peroxisome] + H2O2 [peroxisome] + NADH [peroxisome] + 4,7,10,13-Hexadecatetraenoyl Coenzyme A [peroxisome]
   Genes: ACAA1 and EHHADH and HSD17B4 and ACOX1

574. Fatty Acid Beta Oxidation (C16:4->C16:5), Peroxisomal (No1) (FAOXC164C165xNo1)
   O2 [peroxisome] + 4,7,10,13-Hexadecatetraenoyl Coenzyme A [peroxisome] + 12.8601 prot_Q15067 [extracellular] → H2O2 [peroxisome] + 2,4,7,10,13-Hexadecapentaenoyl Coenzyme A [peroxisome]
   Genes: ACOX1

575. Fatty Acid Beta Oxidation (C16:5->C16:4), Peroxisomal (No1) (FAOXC165C164xNo1)
   H+ [peroxisome] + NADPH [peroxisome] + 2,4,7,10,13-Hexadecapentaenoyl Coenzyme A [peroxisome] + 2.924e-05 prot_Q9NUI1 [extracellular] → NADP+ [peroxisome] + 3,7,10,13-Hexadecatetraenoyl Coenzyme A [peroxisome]
   Genes: DECR2

576. Isomerization (C16:4), Peroxisomal (arm) (arm_FAOXC164x)
   3,7,10,13-Hexadecatetraenoyl Coenzyme A → pmet_FAOXC164x  (peroxisome)
   Genes: EHHADH or ECI2

577. Isomerization (C16:4), Peroxisomal (No1) (FAOXC164xNo1)
   1.5288e-07 prot_Q08426 [extracellular] + pmet_FAOXC164x [peroxisome] → 2,7,10,13-Hexadecatetraenoyl Coenzyme A [peroxisome]
   Genes: EHHADH

578. Fatty Acid Beta Oxidation (C16:4->C14:3), Peroxisomal (No1) (FAOXC164C143xNo1)
   CoA [peroxisome] + H2O [peroxisome] + NAD+ [peroxisome] + 2,7,10,13-Hexadecatetraenoyl Coenzyme A [peroxisome] + 1.5288e-07 prot_Q08426 [extracellular] + 1.5288e-07 prot_P09110 [extracellular] + 1.5288e-07 prot_P51659 [extracellular] → acetyl-CoA [peroxisome] + H+ [peroxisome] + NADH [peroxisome] + 5,8,11-Tetradecatrienoyl Coenzyme A [peroxisome]
   Genes: ACAA1 and EHHADH and HSD17B4

579. Fatty Acid Beta Oxidation (C14:3->C12:3), Peroxisomal (No1) (FAOXC143C123xNo1)
   CoA [peroxisome] + H2O [peroxisome] + NAD+ [peroxisome] + O2 [peroxisome] + 5,8,11-Tetradecatrienoyl Coenzyme A [peroxisome] + 1.5288e-07 prot_Q08426 [extracellular] + 1.5288e-07 prot_Q15067 [extracellular] + 1.5288e-07 prot_P09110 [extracellular] + 1.5288e-07 prot_P51659 [extracellular] → acetyl-CoA [peroxisome] + H+ [peroxisome] + H2O2 [peroxisome] + NADH [peroxisome] + 3,6,9-Dodecatrienoyl Coenzyme A [peroxisome]
   Genes: ACAA1 and EHHADH and HSD17B4 and ACOX1

580. Isomerization (C12:3), Peroxisomal (arm) (arm_FAOXC123x)
   3,6,9-Dodecatrienoyl Coenzyme A → pmet_FAOXC123x  (peroxisome)
   Genes: EHHADH or ECI2

581. Isomerization (C12:3), Peroxisomal (No1) (FAOXC123xNo1)
   1.5288e-07 prot_Q08426 [extracellular] + pmet_FAOXC123x [peroxisome] → 2,6,9-Dodecatrienoyl Coenzyme A [peroxisome]
   Genes: EHHADH

582. Fatty Acid Beta Oxidation (C12:3->C10:2), Peroxisomal (No1) (FAOXC123C102xNo1)
   CoA [peroxisome] + H2O [peroxisome] + NAD+ [peroxisome] + 2,6,9-Dodecatrienoyl Coenzyme A [peroxisome] + 1.5288e-07 prot_Q08426 [extracellular] + 1.5288e-07 prot_P09110 [extracellular] + 1.5288e-07 prot_P51659 [extracellular] → acetyl-CoA [peroxisome] + H+ [peroxisome] + NADH [peroxisome] + 4,7-Decadienoyl Coenzyme A [peroxisome]
   Genes: ACAA1 and EHHADH and HSD17B4

583. Fatty Acid Beta Oxidation (C10:2->C10:3), Peroxisomal (No1) (FAOXC102C103xNo1)
   O2 [peroxisome] + 4,7-Decadienoyl Coenzyme A [peroxisome] + 12.8601 prot_Q15067 [extracellular] → H2O2 [peroxisome] + 2,4,7-Decatrienoyl Coenzyme A [peroxisome]
   Genes: ACOX1

584. Fatty Acid Beta Oxidation (C10:3->C10:2), Peroxisomal (No1) (FAOXC103C102xNo1)
   H+ [peroxisome] + NADPH [peroxisome] + 2,4,7-Decatrienoyl Coenzyme A [peroxisome] + 2.924e-05 prot_Q9NUI1 [extracellular] → NADP+ [peroxisome] + 3,7-Decadienoyl Coenzyme A [peroxisome]
   Genes: DECR2

585. Isomerization (C10:2), Peroxisomal (arm) (arm_FAOXC102x)
   3,7-Decadienoyl Coenzyme A → pmet_FAOXC102x  (peroxisome)
   Genes: EHHADH or ECI2

586. Isomerization (C10:2), Peroxisomal (No1) (FAOXC102xNo1)
   1.5288e-07 prot_Q08426 [extracellular] + pmet_FAOXC102x [peroxisome] → 2,7-Decadienoyl Coenzyme A [peroxisome]
   Genes: EHHADH

587. Fatty Acid Beta Oxidation (C10:2->C8:1), Peroxisomal (No1) (FAOXC102C81xNo1)
   CoA [peroxisome] + H2O [peroxisome] + NAD+ [peroxisome] + 2,7-Decadienoyl Coenzyme A [peroxisome] + 1.5288e-07 prot_Q08426 [extracellular] + 1.5288e-07 prot_P09110 [extracellular] + 1.5288e-07 prot_P51659 [extracellular] → acetyl-CoA [peroxisome] + H+ [peroxisome] + NADH [peroxisome] + 5-Octenoyl Coenzyme A [peroxisome]
   Genes: ACAA1 and EHHADH and HSD17B4

588. Fatty Acid Beta Oxidation (C8:1->C6:1), Peroxisomal (No1) (FAOXC81C61xNo1)
   CoA [peroxisome] + H2O [peroxisome] + NAD+ [peroxisome] + O2 [peroxisome] + 5-Octenoyl Coenzyme A [peroxisome] + 1.5288e-07 prot_Q08426 [extracellular] + 1.5288e-07 prot_Q15067 [extracellular] + 1.5288e-07 prot_P09110 [extracellular] + 1.5288e-07 prot_P51659 [extracellular] → acetyl-CoA [peroxisome] + H+ [peroxisome] + H2O2 [peroxisome] + NADH [peroxisome] + 3-Hexenoyl Coenzyme A [peroxisome]
   Genes: ACAA1 and EHHADH and HSD17B4 and ACOX1

589. Isomerization (C6:1), Peroxisomal (arm) (arm_FAOXC61x)
   3-Hexenoyl Coenzyme A → pmet_FAOXC61x  (peroxisome)
   Genes: EHHADH or ECI2

590. Isomerization (C6:1), Peroxisomal (No1) (FAOXC61xNo1)
   1.5288e-07 prot_Q08426 [extracellular] + pmet_FAOXC61x [peroxisome] → (2E)-hexenoyl-CoA [peroxisome]
   Genes: EHHADH

591. Fatty Acid Beta Oxidation (C6:1->C4:0), Peroxisomal (No1) (FAOXC61C4xNo1)
   (2E)-hexenoyl-CoA [peroxisome] + CoA [peroxisome] + H2O [peroxisome] + NAD+ [peroxisome] + 1.5288e-07 prot_Q08426 [extracellular] + 1.5288e-07 prot_P09110 [extracellular] + 1.5288e-07 prot_P51659 [extracellular] → acetyl-CoA [peroxisome] + butyryl-CoA [peroxisome] + H+ [peroxisome] + NADH [peroxisome]
   Genes: ACAA1 and EHHADH and HSD17B4

592. Isomerization (C6:1), Peroxisomal (No2) (FAOXC61xNo2)
   1.0175e-05 prot_O75521 [extracellular] + pmet_FAOXC61x [peroxisome] → (2E)-hexenoyl-CoA [peroxisome]
   Genes: ECI2

593. Isomerization (C10:2), Peroxisomal (No2) (FAOXC102xNo2)
   1.0175e-05 prot_O75521 [extracellular] + pmet_FAOXC102x [peroxisome] → 2,7-Decadienoyl Coenzyme A [peroxisome]
   Genes: ECI2

594. Isomerization (C12:3), Peroxisomal (No2) (FAOXC123xNo2)
   1.0175e-05 prot_O75521 [extracellular] + pmet_FAOXC123x [peroxisome] → 2,6,9-Dodecatrienoyl Coenzyme A [peroxisome]
   Genes: ECI2

595. Isomerization (C16:4), Peroxisomal (No2) (FAOXC164xNo2)
   1.0175e-05 prot_O75521 [extracellular] + pmet_FAOXC164x [peroxisome] → 2,7,10,13-Hexadecatetraenoyl Coenzyme A [peroxisome]
   Genes: ECI2

596. Beta Oxidation of Long Chain Fatty Acid (No2) (FAOXC2051843xNo2)
   1.4172e-06 prot_Q15067 [extracellular] + 1.4172e-06 prot_P09110 [extracellular] + 1.4172e-06 prot_P51659 [extracellular] + pmet_FAOXC2051843x [peroxisome] → acetyl-CoA [peroxisome] + H+ [peroxisome] + NADH [peroxisome] + (6Z,9Z,12Z,15Z)-octadecatetraenoyl-CoA [peroxisome]
   Genes: ACAA1 and HSD17B4 and ACOX1

597. Beta Oxidation of Long Chain Fatty Acid (No2) (FAOXC2252053xNo2)
   1.5288e-07 prot_Q08426 [extracellular] + 1.5288e-07 prot_Q15067 [extracellular] + 1.5288e-07 prot_P09110 [extracellular] + pmet_FAOXC2252053x [peroxisome] → acetyl-CoA [peroxisome] + H+ [peroxisome] + H2O2 [peroxisome] + NADH [peroxisome] + (5Z,8Z,11Z,14Z,17Z)-eicosapentaenoyl-CoA [peroxisome]
   Genes: ACAA1 and EHHADH and ACOX1

598. Fatty Acid Beta Oxidation (C22:5->C22:6), Peroxisomal (No1) (FAOXC225C226xNo1)
   (4Z,7Z,10Z,13Z,16Z)-docosapentaenoyl-CoA [peroxisome] + O2 [peroxisome] + 12.8601 prot_Q15067 [extracellular] → H2O2 [peroxisome] + 2,4,7,10,13,16-Docosahexenoyl Coenzyme A [peroxisome]
   Genes: ACOX1

599. Fatty Acid Beta Oxidation (C22:6->C22:5), Peroxisomal (No1) (FAOXC226C225xNo1)
   H+ [peroxisome] + NADPH [peroxisome] + 2,4,7,10,13,16-Docosahexenoyl Coenzyme A [peroxisome] + 2.924e-05 prot_Q9NUI1 [extracellular] → NADP+ [peroxisome] + 3,7,10,13,16-Docosapentenoyl Coenzyme A [peroxisome]
   Genes: DECR2

600. Isomerization (C22:5), Peroxisomal (arm) (arm_FAOXC225x)
   3,7,10,13,16-Docosapentenoyl Coenzyme A → pmet_FAOXC225x  (peroxisome)
   Genes: EHHADH or ECI2

601. Isomerization (C22:5), Peroxisomal (No1) (FAOXC225xNo1)
   1.5288e-07 prot_Q08426 [extracellular] + pmet_FAOXC225x [peroxisome] → 2,7,10,13,16-Docosapentenoyl Coenzyme A [peroxisome]
   Genes: EHHADH

602. Fatty Acid Beta Oxidation (C22:5->C20:4), Peroxisomal (No1) (FAOXC225C204xNo1)
   CoA [peroxisome] + H2O [peroxisome] + NAD+ [peroxisome] + 2,7,10,13,16-Docosapentenoyl Coenzyme A [peroxisome] + 1.5288e-07 prot_Q08426 [extracellular] + 1.5288e-07 prot_P09110 [extracellular] + 1.5288e-07 prot_P51659 [extracellular] → acetyl-CoA [peroxisome] + H+ [peroxisome] + NADH [peroxisome] + 5,8,11,14-Eicosatetraenoyl Coenzyme A [peroxisome]
   Genes: ACAA1 and EHHADH and HSD17B4

603. Fatty Acid Beta Oxidation (C20:4->C20:5), Peroxisomal (No1) (FAOXC204C205xNo1)
   O2 [peroxisome] + 5,8,11,14-Eicosatetraenoyl Coenzyme A [peroxisome] + 12.8601 prot_Q15067 [extracellular] → H2O2 [peroxisome] + 2,5,8,11,14-Eicosapentaenoyl Coenzyme A [peroxisome]
   Genes: ACOX1

604. Fatty Acid Beta Oxidation (C20:5->C18:4), Peroxisomal (No1) (FAOXC205C184xNo1)
   CoA [peroxisome] + H2O [peroxisome] + NAD+ [peroxisome] + 2,5,8,11,14-Eicosapentaenoyl Coenzyme A [peroxisome] + 1.5288e-07 prot_Q08426 [extracellular] + 1.5288e-07 prot_P09110 [extracellular] + 1.5288e-07 prot_P51659 [extracellular] → acetyl-CoA [peroxisome] + H+ [peroxisome] + NADH [peroxisome] + 3,6,9,12-Octadecatetraenoyl Coenzyme A [peroxisome]
   Genes: ACAA1 and EHHADH and HSD17B4

605. Isomerization (C18:4), Peroxisomal (arm) (arm_FAOXC184x)
   3,6,9,12-Octadecatetraenoyl Coenzyme A → pmet_FAOXC184x  (peroxisome)
   Genes: EHHADH or ECI2

606. Isomerization (C18:4), Peroxisomal (No1) (FAOXC184xNo1)
   1.5288e-07 prot_Q08426 [extracellular] + pmet_FAOXC184x [peroxisome] → 2,6,9,12-Octadecatetraenoyl Coenzyme A [peroxisome]
   Genes: EHHADH

607. Fatty Acid Beta Oxidation (C18:4->C16:3), Peroxisomal (No1) (FAOXC184C163xNo1)
   CoA [peroxisome] + H2O [peroxisome] + NAD+ [peroxisome] + 2,6,9,12-Octadecatetraenoyl Coenzyme A [peroxisome] + 1.5288e-07 prot_Q08426 [extracellular] + 1.5288e-07 prot_P09110 [extracellular] + 1.5288e-07 prot_P51659 [extracellular] → acetyl-CoA [peroxisome] + H+ [peroxisome] + NADH [peroxisome] + 4,7,10-Hexadecatrienoyl Coenzyme A [peroxisome]
   Genes: ACAA1 and EHHADH and HSD17B4

608. Fatty Acid Beta Oxidation (C16:3->C16:4), Peroxisomal (No1) (FAOXC163C164xNo1)
   O2 [peroxisome] + 4,7,10-Hexadecatrienoyl Coenzyme A [peroxisome] + 12.8601 prot_Q15067 [extracellular] → H2O2 [peroxisome] + 2,4,7,10-Hexadecatetraenoyl Coenzyme A [peroxisome]
   Genes: ACOX1

609. Fatty Acid Beta Oxidation (C16:4->C16:3), Peroxisomal (No1) (FAOXC164C163xNo1)
   H+ [peroxisome] + NADPH [peroxisome] + 2,4,7,10-Hexadecatetraenoyl Coenzyme A [peroxisome] + 2.924e-05 prot_Q9NUI1 [extracellular] → NADP+ [peroxisome] + 3,7,10-Hexadecatrienoyl Coenzyme A [peroxisome]
   Genes: DECR2

610. Isomerization (C16:3), Peroxisomal (arm) (arm_FAOXC163x)
   3,7,10-Hexadecatrienoyl Coenzyme A → pmet_FAOXC163x  (peroxisome)
   Genes: EHHADH or ECI2

611. Isomerization (C16:3), Peroxisomal (No1) (FAOXC163xNo1)
   1.5288e-07 prot_Q08426 [extracellular] + pmet_FAOXC163x [peroxisome] → 2,7,10-Hexadecatrienoyl Coenzyme A [peroxisome]
   Genes: EHHADH

612. Fatty Acid Beta Oxidation (C16:3->C14:2), Peroxisomal (No1) (FAOXC163C142xNo1)
   CoA [peroxisome] + H2O [peroxisome] + NAD+ [peroxisome] + 2,7,10-Hexadecatrienoyl Coenzyme A [peroxisome] + 1.5288e-07 prot_Q08426 [extracellular] + 1.5288e-07 prot_P09110 [extracellular] + 1.5288e-07 prot_P51659 [extracellular] → acetyl-CoA [peroxisome] + H+ [peroxisome] + NADH [peroxisome] + 5,8-Tetradecadienoyl Coenzyme A [peroxisome]
   Genes: ACAA1 and EHHADH and HSD17B4

613. Fatty Acid Beta Oxidation (C14:2->C12:2), Peroxisomal (No1) (FAOXC142C122xNo1)
   CoA [peroxisome] + H2O [peroxisome] + NAD+ [peroxisome] + O2 [peroxisome] + 5,8-Tetradecadienoyl Coenzyme A [peroxisome] + 1.5288e-07 prot_Q08426 [extracellular] + 1.5288e-07 prot_Q15067 [extracellular] + 1.5288e-07 prot_P09110 [extracellular] + 1.5288e-07 prot_P51659 [extracellular] → acetyl-CoA [peroxisome] + H+ [peroxisome] + H2O2 [peroxisome] + NADH [peroxisome] + 3,6-Dodecadienoyl Coenzyme A [peroxisome]
   Genes: ACAA1 and EHHADH and HSD17B4 and ACOX1

614. Isomerization (C12:2), Peroxisomal (arm) (arm_FAOXC122x)
   3,6-Dodecadienoyl Coenzyme A → pmet_FAOXC122x  (peroxisome)
   Genes: EHHADH or ECI2

615. Isomerization (C12:2), Peroxisomal (No1) (FAOXC122xNo1)
   1.5288e-07 prot_Q08426 [extracellular] + pmet_FAOXC122x [peroxisome] → 2,6-Dodecadienoyl Coenzyme A [peroxisome]
   Genes: EHHADH

616. Fatty Acid Beta Oxidation (C12:2->C10:1), Peroxisomal (No1) (FOAXC122C101xNo1)
   CoA [peroxisome] + H2O [peroxisome] + NAD+ [peroxisome] + 2,6-Dodecadienoyl Coenzyme A [peroxisome] + 1.5288e-07 prot_Q08426 [extracellular] + 1.5288e-07 prot_P09110 [extracellular] + 1.5288e-07 prot_P51659 [extracellular] → 4-cis-decenoyl-CoA [peroxisome] + acetyl-CoA [peroxisome] + H+ [peroxisome] + NADH [peroxisome]
   Genes: ACAA1 and EHHADH and HSD17B4

617. RE1519X (arm) (arm_RE1519X)
   4-cis-decenoyl-CoA + FAD → pmet_RE1519X  (peroxisome)
   Genes: ACOX3 or ACOX1

618. RE1519X (No1) (RE1519XNo1)
   12.8601 prot_O15254 [extracellular] + pmet_RE1519X [peroxisome] → 2-trans-4-cis-decadienoyl-CoA [peroxisome] + FADH2 [peroxisome]
   Genes: ACOX3

619. Fatty Acid Beta Oxidation (C10:2->C10:1), Peroxisomal (No1) (FAOXC102C101xNo1)
   2-trans-4-cis-decadienoyl-CoA [peroxisome] + H+ [peroxisome] + NADPH [peroxisome] + 2.924e-05 prot_Q9NUI1 [extracellular] → NADP+ [peroxisome] + trans-3-decenoyl-CoA [peroxisome]
   Genes: DECR2

620. RE1519X (No2) (RE1519XNo2)
   12.8601 prot_Q15067 [extracellular] + pmet_RE1519X [peroxisome] → 2-trans-4-cis-decadienoyl-CoA [peroxisome] + FADH2 [peroxisome]
   Genes: ACOX1

621. Fatty Acid Beta Oxidation (C10:1->C10:2), Peroxisomal (No1) (FAOXC101C102xNo1)
   4-cis-decenoyl-CoA [peroxisome] + O2 [peroxisome] + 12.8601 prot_Q15067 [extracellular] → 2-trans-4-cis-decadienoyl-CoA [peroxisome] + H2O2 [peroxisome]
   Genes: ACOX1

622. Isomerization (C12:2), Peroxisomal (No2) (FAOXC122xNo2)
   1.0175e-05 prot_O75521 [extracellular] + pmet_FAOXC122x [peroxisome] → 2,6-Dodecadienoyl Coenzyme A [peroxisome]
   Genes: ECI2

623. Isomerization (C16:3), Peroxisomal (No2) (FAOXC163xNo2)
   1.0175e-05 prot_O75521 [extracellular] + pmet_FAOXC163x [peroxisome] → 2,7,10-Hexadecatrienoyl Coenzyme A [peroxisome]
   Genes: ECI2

624. Isomerization (C18:4), Peroxisomal (No2) (FAOXC184xNo2)
   1.0175e-05 prot_O75521 [extracellular] + pmet_FAOXC184x [peroxisome] → 2,6,9,12-Octadecatetraenoyl Coenzyme A [peroxisome]
   Genes: ECI2

625. Isomerization (C22:5), Peroxisomal (No2) (FAOXC225xNo2)
   1.0175e-05 prot_O75521 [extracellular] + pmet_FAOXC225x [peroxisome] → 2,7,10,13,16-Docosapentenoyl Coenzyme A [peroxisome]
   Genes: ECI2

626. Beta Oxidation of Long Chain Fatty Acid (No2) (FAOXC2452256xNo2)
   1.5288e-07 prot_Q08426 [extracellular] + 1.5288e-07 prot_Q15067 [extracellular] + 1.5288e-07 prot_P09110 [extracellular] + pmet_FAOXC2452256x [peroxisome] → (4Z,7Z,10Z,13Z,16Z)-docosapentaenoyl-CoA [peroxisome] + acetyl-CoA [peroxisome] + H+ [peroxisome] + H2O2 [peroxisome] + NADH [peroxisome]
   Genes: ACAA1 and EHHADH and ACOX1

627. Beta Oxidation of Long Chain Fatty Acid (arm) (arm_FAOXC246226x)
   (6Z,9Z,12Z,15Z,18Z,21Z)-tetracosahexaenoyl-CoA + CoA + H2O + NAD+ + O2 → pmet_FAOXC246226x  (peroxisome)
   Genes: (ACAA1 and HSD17B4 and ACOX1) or (ACAA1 and EHHADH and ACOX1)

628. Beta Oxidation of Long Chain Fatty Acid (No1) (FAOXC246226xNo1)
   1.4172e-06 prot_Q15067 [extracellular] + 1.4172e-06 prot_P09110 [extracellular] + 1.4172e-06 prot_P51659 [extracellular] + pmet_FAOXC246226x [peroxisome] → (4Z,7Z,10Z,13Z,16Z,19Z)-docosahexaenoyl-CoA [peroxisome] + acetyl-CoA [peroxisome] + H+ [peroxisome] + H2O2 [peroxisome] + NADH [peroxisome]
   Genes: ACAA1 and HSD17B4 and ACOX1

629. Beta Oxidation of Long Chain Fatty Acid (arm) (arm_FAOXC226205x)
   (4Z,7Z,10Z,13Z,16Z,19Z)-docosahexaenoyl-CoA + CoA + H2O + NAD+ → pmet_FAOXC226205x  (peroxisome)
   Genes: (ACAA1 and HSD17B4 and ACOX1) or (ACAA1 and EHHADH and ACOX1)

630. Beta Oxidation of Long Chain Fatty Acid (No1) (FAOXC226205xNo1)
   1.4172e-06 prot_Q15067 [extracellular] + 1.4172e-06 prot_P09110 [extracellular] + 1.4172e-06 prot_P51659 [extracellular] + pmet_FAOXC226205x [peroxisome] → acetyl-CoA [peroxisome] + H+ [peroxisome] + NADH [peroxisome] + (5Z,8Z,11Z,14Z,17Z)-eicosapentaenoyl-CoA [peroxisome]
   Genes: ACAA1 and HSD17B4 and ACOX1

631. Beta Oxidation of Long Chain Fatty Acid (No2) (FAOXC226205xNo2)
   1.5288e-07 prot_Q08426 [extracellular] + 1.5288e-07 prot_Q15067 [extracellular] + 1.5288e-07 prot_P09110 [extracellular] + pmet_FAOXC226205x [peroxisome] → acetyl-CoA [peroxisome] + H+ [peroxisome] + NADH [peroxisome] + (5Z,8Z,11Z,14Z,17Z)-eicosapentaenoyl-CoA [peroxisome]
   Genes: ACAA1 and EHHADH and ACOX1

632. Beta Oxidation of Long Chain Fatty Acid (No2) (FAOXC246226xNo2)
   1.5288e-07 prot_Q08426 [extracellular] + 1.5288e-07 prot_Q15067 [extracellular] + 1.5288e-07 prot_P09110 [extracellular] + pmet_FAOXC246226x [peroxisome] → (4Z,7Z,10Z,13Z,16Z,19Z)-docosahexaenoyl-CoA [peroxisome] + acetyl-CoA [peroxisome] + H+ [peroxisome] + H2O2 [peroxisome] + NADH [peroxisome]
   Genes: ACAA1 and EHHADH and ACOX1

633. Beta Oxidation of Long Chain Fatty Acid (arm) (arm_FAOXC260240x)
   CoA + H2O + hexacosanoyl-CoA + NAD+ + O2 → pmet_FAOXC260240x  (peroxisome)
   Genes: (ACAA1 and HSD17B4 and ACOX1) or (ACAA1 and EHHADH and ACOX1)

634. Beta Oxidation of Long Chain Fatty Acid (No1) (FAOXC260240xNo1)
   1.4172e-06 prot_Q15067 [extracellular] + 1.4172e-06 prot_P09110 [extracellular] + 1.4172e-06 prot_P51659 [extracellular] + pmet_FAOXC260240x [peroxisome] → acetyl-CoA [peroxisome] + H+ [peroxisome] + H2O2 [peroxisome] + NADH [peroxisome] + tetracosanoyl-CoA [peroxisome]
   Genes: ACAA1 and HSD17B4 and ACOX1

635. Beta Oxidation of Long Chain Fatty Acid (arm) (arm_FAOXC240200x)
   2 CoA + 2 H2O + 2 NAD+ + 2 O2 + tetracosanoyl-CoA → pmet_FAOXC240200x  (peroxisome)
   Genes: (ACAA1 and HSD17B4 and ACOX1) or (ACAA1 and EHHADH and ACOX1)

636. Beta Oxidation of Long Chain Fatty Acid (No1) (FAOXC240200xNo1)
   1.4172e-06 prot_Q15067 [extracellular] + 1.4172e-06 prot_P09110 [extracellular] + 1.4172e-06 prot_P51659 [extracellular] + pmet_FAOXC240200x [peroxisome] → 2 acetyl-CoA [peroxisome] + eicosanoyl-CoA [peroxisome] + 2 H+ [peroxisome] + 2 H2O2 [peroxisome] + 2 NADH [peroxisome]
   Genes: ACAA1 and HSD17B4 and ACOX1

637. Beta Oxidation of Long Chain Fatty Acid (arm) (arm_FAOXC200180x)
   CoA + eicosanoyl-CoA + H2O + NAD+ + O2 → pmet_FAOXC200180x  (peroxisome)
   Genes: (ACAA1 and HSD17B4 and ACOX1) or (ACAA1 and EHHADH and ACOX1)

638. Beta Oxidation of Long Chain Fatty Acid (No1) (FAOXC200180xNo1)
   1.4172e-06 prot_Q15067 [extracellular] + 1.4172e-06 prot_P09110 [extracellular] + 1.4172e-06 prot_P51659 [extracellular] + pmet_FAOXC200180x [peroxisome] → acetyl-CoA [peroxisome] + H+ [peroxisome] + H2O2 [peroxisome] + NADH [peroxisome] + stearoyl-CoA [peroxisome]
   Genes: ACAA1 and HSD17B4 and ACOX1

639. Beta Oxidation of Long Chain Fatty Acid (arm) (arm_FAOXC180x)
   CoA + H2O + NAD+ + O2 + stearoyl-CoA → pmet_FAOXC180x  (peroxisome)
   Genes: (ACAA1 and HSD17B4 and ACOX1) or (ACAA1 and EHHADH and ACOX1)

640. Beta Oxidation of Long Chain Fatty Acid (No1) (FAOXC180xNo1)
   1.4172e-06 prot_Q15067 [extracellular] + 1.4172e-06 prot_P09110 [extracellular] + 1.4172e-06 prot_P51659 [extracellular] + pmet_FAOXC180x [peroxisome] → acetyl-CoA [peroxisome] + H+ [peroxisome] + H2O2 [peroxisome] + NADH [peroxisome] + palmitoyl-CoA [peroxisome]
   Genes: ACAA1 and HSD17B4 and ACOX1

641. Beta Oxidation of Long Chain Fatty Acid (No2) (FAOXC180xNo2)
   1.5288e-07 prot_Q08426 [extracellular] + 1.5288e-07 prot_Q15067 [extracellular] + 1.5288e-07 prot_P09110 [extracellular] + pmet_FAOXC180x [peroxisome] → acetyl-CoA [peroxisome] + H+ [peroxisome] + H2O2 [peroxisome] + NADH [peroxisome] + palmitoyl-CoA [peroxisome]
   Genes: ACAA1 and EHHADH and ACOX1

642. Beta Oxidation of Long Chain Fatty Acid (No2) (FAOXC200180xNo2)
   1.5288e-07 prot_Q08426 [extracellular] + 1.5288e-07 prot_Q15067 [extracellular] + 1.5288e-07 prot_P09110 [extracellular] + pmet_FAOXC200180x [peroxisome] → acetyl-CoA [peroxisome] + H+ [peroxisome] + H2O2 [peroxisome] + NADH [peroxisome] + stearoyl-CoA [peroxisome]
   Genes: ACAA1 and EHHADH and ACOX1

643. Beta Oxidation of Long Chain Fatty Acid (No2) (FAOXC240200xNo2)
   3.0575e-07 prot_Q08426 [extracellular] + 3.0575e-07 prot_Q15067 [extracellular] + 3.0575e-07 prot_P09110 [extracellular] + pmet_FAOXC240200x [peroxisome] → 2 acetyl-CoA [peroxisome] + eicosanoyl-CoA [peroxisome] + 2 H+ [peroxisome] + 2 H2O2 [peroxisome] + 2 NADH [peroxisome]
   Genes: ACAA1 and EHHADH and ACOX1

644. Fatty Acid Beta Oxidation (C24->C22), Peroxisomal (No1) (FAOXC24C22xNo1)
   CoA [peroxisome] + H2O [peroxisome] + NAD+ [peroxisome] + O2 [peroxisome] + tetracosanoyl-CoA [peroxisome] + 1.5288e-07 prot_Q08426 [extracellular] + 1.5288e-07 prot_Q15067 [extracellular] + 1.5288e-07 prot_P09110 [extracellular] + 1.5288e-07 prot_P51659 [extracellular] → acetyl-CoA [peroxisome] + docosanoyl-CoA [peroxisome] + H+ [peroxisome] + H2O2 [peroxisome] + NADH [peroxisome]
   Genes: ACAA1 and EHHADH and HSD17B4 and ACOX1

645. Fatty Acid Beta Oxidation (C22->C20), Peroxisomal (No1) (FAOXC22C20xNo1)
   CoA [peroxisome] + docosanoyl-CoA [peroxisome] + H2O [peroxisome] + NAD+ [peroxisome] + O2 [peroxisome] + 1.5288e-07 prot_Q08426 [extracellular] + 1.5288e-07 prot_Q15067 [extracellular] + 1.5288e-07 prot_P09110 [extracellular] + 1.5288e-07 prot_P51659 [extracellular] → acetyl-CoA [peroxisome] + eicosanoyl-CoA [peroxisome] + H+ [peroxisome] + H2O2 [peroxisome] + NADH [peroxisome]
   Genes: ACAA1 and EHHADH and HSD17B4 and ACOX1

646. Beta Oxidation of Long Chain Fatty Acid (No2) (FAOXC260240xNo2)
   1.5288e-07 prot_Q08426 [extracellular] + 1.5288e-07 prot_Q15067 [extracellular] + 1.5288e-07 prot_P09110 [extracellular] + pmet_FAOXC260240x [peroxisome] → acetyl-CoA [peroxisome] + H+ [peroxisome] + H2O2 [peroxisome] + NADH [peroxisome] + tetracosanoyl-CoA [peroxisome]
   Genes: ACAA1 and EHHADH and ACOX1

647. Lecithin-Cholesterol Acyltransferase (No1) (LCAT1eNo1)
   cholesterol + PC-LD pool + 3.3102e-06 prot_P04180 → cholesterol-ester pool + 2-lysolecithin pool  (extracellular)
   Genes: LCAT

648. Long-Chain-Fatty-Acid---Coa Ligase (arm) (arm_r1251)
   ATP + CoA + palmitolate → pmet_r1251  (endoplasmic reticulum)
   Genes: ACSL4 or ACSL3 or SLC27A2 or ACSL1 or ACSL5

649. Long-Chain-Fatty-Acid---Coa Ligase (No1) (r1251No1)
   0.0095785 prot_O60488 [extracellular] + pmet_r1251 [endoplasmic reticulum] → AMP [endoplasmic reticulum] + PPi [endoplasmic reticulum] + (2E)-hexadecenoyl-CoA [endoplasmic reticulum]
   Genes: ACSL4

650. Long-Chain-Fatty-Acid---Coa Ligase (No2) (r1251No2)
   0.0095785 prot_O95573 [extracellular] + pmet_r1251 [endoplasmic reticulum] → AMP [endoplasmic reticulum] + PPi [endoplasmic reticulum] + (2E)-hexadecenoyl-CoA [endoplasmic reticulum]
   Genes: ACSL3

651. Long-Chain-Fatty-Acid---Coa Ligase (No3) (r1251No3)
   0.0095785 prot_O14975 [extracellular] + pmet_r1251 [endoplasmic reticulum] → AMP [endoplasmic reticulum] + PPi [endoplasmic reticulum] + (2E)-hexadecenoyl-CoA [endoplasmic reticulum]
   Genes: SLC27A2

652. Long-Chain-Fatty-Acid---Coa Ligase (No4) (r1251No4)
   0.0095785 prot_P33121 [extracellular] + pmet_r1251 [endoplasmic reticulum] → AMP [endoplasmic reticulum] + PPi [endoplasmic reticulum] + (2E)-hexadecenoyl-CoA [endoplasmic reticulum]
   Genes: ACSL1

653. Long-Chain-Fatty-Acid---Coa Ligase (No5) (r1251No5)
   0.0095785 prot_Q9ULC5 [extracellular] + pmet_r1251 [endoplasmic reticulum] → AMP [endoplasmic reticulum] + PPi [endoplasmic reticulum] + (2E)-hexadecenoyl-CoA [endoplasmic reticulum]
   Genes: ACSL5

654. Long-Chain-Fatty-Acid---Coa Ligase (arm) (arm_r1252)
   ATP + CoA + palmitolate → pmet_r1252  (cytosol)
   Genes: ACSL4 or ACSL3 or SLC27A2 or ACSL1 or ACSL5

655. Long-Chain-Fatty-Acid---Coa Ligase (No1) (r1252No1)
   0.0095785 prot_O60488 [extracellular] + pmet_r1252 [cytosol] → AMP [cytosol] + PPi [cytosol] + (2E)-hexadecenoyl-CoA [cytosol]
   Genes: ACSL4

656. Long-Chain-Fatty-Acid---Coa Ligase (No2) (r1252No2)
   0.0095785 prot_O95573 [extracellular] + pmet_r1252 [cytosol] → AMP [cytosol] + PPi [cytosol] + (2E)-hexadecenoyl-CoA [cytosol]
   Genes: ACSL3

657. Long-Chain-Fatty-Acid---Coa Ligase (No3) (r1252No3)
   0.0095785 prot_O14975 [extracellular] + pmet_r1252 [cytosol] → AMP [cytosol] + PPi [cytosol] + (2E)-hexadecenoyl-CoA [cytosol]
   Genes: SLC27A2

658. Long-Chain-Fatty-Acid---Coa Ligase (No4) (r1252No4)
   0.0095785 prot_P33121 [extracellular] + pmet_r1252 [cytosol] → AMP [cytosol] + PPi [cytosol] + (2E)-hexadecenoyl-CoA [cytosol]
   Genes: ACSL1

659. Long-Chain-Fatty-Acid---Coa Ligase (No5) (r1252No5)
   0.0095785 prot_Q9ULC5 [extracellular] + pmet_r1252 [cytosol] → AMP [cytosol] + PPi [cytosol] + (2E)-hexadecenoyl-CoA [cytosol]
   Genes: ACSL5

660. Long-Chain-Fatty-Acid---Coa Ligase (arm) (arm_r1253)
   ATP + CoA + 8 H+ + stearidonic acid → pmet_r1253  (endoplasmic reticulum)
   Genes: ACSL4 or ACSL3 or SLC27A2 or ACSL1 or ACSL5

661. Long-Chain-Fatty-Acid---Coa Ligase (No1) (r1253No1)
   0.0095785 prot_O60488 [extracellular] + pmet_r1253 [endoplasmic reticulum] → AMP [endoplasmic reticulum] + PPi [endoplasmic reticulum] + stearoyl-CoA [endoplasmic reticulum]
   Genes: ACSL4

662. Long-Chain-Fatty-Acid---Coa Ligase (No2) (r1253No2)
   0.0095785 prot_O95573 [extracellular] + pmet_r1253 [endoplasmic reticulum] → AMP [endoplasmic reticulum] + PPi [endoplasmic reticulum] + stearoyl-CoA [endoplasmic reticulum]
   Genes: ACSL3

663. Long-Chain-Fatty-Acid---Coa Ligase (No3) (r1253No3)
   0.0095785 prot_O14975 [extracellular] + pmet_r1253 [endoplasmic reticulum] → AMP [endoplasmic reticulum] + PPi [endoplasmic reticulum] + stearoyl-CoA [endoplasmic reticulum]
   Genes: SLC27A2

664. Long-Chain-Fatty-Acid---Coa Ligase (No4) (r1253No4)
   0.0095785 prot_P33121 [extracellular] + pmet_r1253 [endoplasmic reticulum] → AMP [endoplasmic reticulum] + PPi [endoplasmic reticulum] + stearoyl-CoA [endoplasmic reticulum]
   Genes: ACSL1

665. Long-Chain-Fatty-Acid---Coa Ligase (No5) (r1253No5)
   0.0095785 prot_Q9ULC5 [extracellular] + pmet_r1253 [endoplasmic reticulum] → AMP [endoplasmic reticulum] + PPi [endoplasmic reticulum] + stearoyl-CoA [endoplasmic reticulum]
   Genes: ACSL5

666. Long-Chain-Fatty-Acid---Coa Ligase (arm) (arm_r1259)
   ATP + CoA + linolenate → pmet_r1259  (endoplasmic reticulum)
   Genes: ACSL4 or ACSL3 or SLC27A2 or ACSL1 or ACSL5

667. Long-Chain-Fatty-Acid---Coa Ligase (No1) (r1259No1)
   0.0095785 prot_O60488 [extracellular] + pmet_r1259 [endoplasmic reticulum] → AMP [endoplasmic reticulum] + gamma-linolenoyl-CoA [endoplasmic reticulum] + PPi [endoplasmic reticulum]
   Genes: ACSL4

668. Long-Chain-Fatty-Acid---Coa Ligase (No2) (r1259No2)
   0.0095785 prot_O95573 [extracellular] + pmet_r1259 [endoplasmic reticulum] → AMP [endoplasmic reticulum] + gamma-linolenoyl-CoA [endoplasmic reticulum] + PPi [endoplasmic reticulum]
   Genes: ACSL3

669. Long-Chain-Fatty-Acid---Coa Ligase (No3) (r1259No3)
   0.0095785 prot_O14975 [extracellular] + pmet_r1259 [endoplasmic reticulum] → AMP [endoplasmic reticulum] + gamma-linolenoyl-CoA [endoplasmic reticulum] + PPi [endoplasmic reticulum]
   Genes: SLC27A2

670. Long-Chain-Fatty-Acid---Coa Ligase (No4) (r1259No4)
   0.0095785 prot_P33121 [extracellular] + pmet_r1259 [endoplasmic reticulum] → AMP [endoplasmic reticulum] + gamma-linolenoyl-CoA [endoplasmic reticulum] + PPi [endoplasmic reticulum]
   Genes: ACSL1

671. Long-Chain-Fatty-Acid---Coa Ligase (No5) (r1259No5)
   0.0095785 prot_Q9ULC5 [extracellular] + pmet_r1259 [endoplasmic reticulum] → AMP [endoplasmic reticulum] + gamma-linolenoyl-CoA [endoplasmic reticulum] + PPi [endoplasmic reticulum]
   Genes: ACSL5

672. Long-Chain-Acyl Coenzyme A Dehydrogenase (arm) (arm_r1481)
   3-oxooleoyl-CoA + CoA → pmet_r1481  (mitochondria)
   Genes: (HADHB and ACAA2) or (ACAA1 and HADHB)

673. Long-Chain-Acyl Coenzyme A Dehydrogenase (No1) (r1481No1)
   1.8769e-05 prot_P42765 [extracellular] + 1.8769e-05 prot_P55084 [extracellular] + pmet_r1481 [mitochondria] → acetyl-CoA [mitochondria] + palmitoleoyl-CoA [mitochondria]
   Genes: HADHB and ACAA2

674. Long-Chain-Acyl Coenzyme A Dehydrogenase (No2) (r1481No2)
   1.8769e-05 prot_P55084 [extracellular] + 1.8769e-05 prot_P09110 [extracellular] + pmet_r1481 [mitochondria] → acetyl-CoA [mitochondria] + palmitoleoyl-CoA [mitochondria]
   Genes: ACAA1 and HADHB

675. Long-Chain-Fatty-Acid- Coenzyme A Ligase (arm) (arm_RE2912M)
   ATP + CoA + palmitolate → pmet_RE2912M  (mitochondria)
   Genes: ACSL4 or ACSL3 or ACSL1 or ACSL5

676. Long-Chain-Fatty-Acid- Coenzyme A Ligase (No1) (RE2912MNo1)
   0.0095785 prot_O60488 [extracellular] + pmet_RE2912M [mitochondria] → AMP [mitochondria] + palmitoleoyl-CoA [mitochondria] + PPi [mitochondria]
   Genes: ACSL4

677. Long-Chain-Fatty-Acid- Coenzyme A Ligase (No2) (RE2912MNo2)
   0.0095785 prot_O95573 [extracellular] + pmet_RE2912M [mitochondria] → AMP [mitochondria] + palmitoleoyl-CoA [mitochondria] + PPi [mitochondria]
   Genes: ACSL3

678. Long-Chain-Fatty-Acid- Coenzyme A Ligase (No3) (RE2912MNo3)
   0.0095785 prot_P33121 [extracellular] + pmet_RE2912M [mitochondria] → AMP [mitochondria] + palmitoleoyl-CoA [mitochondria] + PPi [mitochondria]
   Genes: ACSL1

679. Long-Chain-Fatty-Acid- Coenzyme A Ligase (No4) (RE2912MNo4)
   0.0095785 prot_Q9ULC5 [extracellular] + pmet_RE2912M [mitochondria] → AMP [mitochondria] + palmitoleoyl-CoA [mitochondria] + PPi [mitochondria]
   Genes: ACSL5

680. Acyl Coenzyme A Oxidase (No1) (RE2998MNo1)
   cis,cis-myristo-5,8-dienoyl-CoA [mitochondria] + O2 [mitochondria] + 12.8601 prot_Q15067 [extracellular] → H2O2 [mitochondria] + trans-2-cis,cis-5,8-tetradecatrienoyl-CoA [mitochondria]
   Genes: ACOX1

681. RE3110R (arm) (arm_RE3110R)
   (6Z,9Z,12Z,15Z)-octadecatetraenoyl-CoA + H+ + malonyl-CoA → pmet_RE3110R  (endoplasmic reticulum)
   Genes: ELOVL5 or ELOVL1 or ELOVL6 or ELOVL2

682. RE3110R (No1) (RE3110RNo1)
   0.00010288 prot_Q9NYP7 [extracellular] + pmet_RE3110R [endoplasmic reticulum] → CO2 [endoplasmic reticulum] + CoA [endoplasmic reticulum] + 3-keto-eicosa-8,11,14,17-all-cis-tetraenoyl-CoA [endoplasmic reticulum]
   Genes: ELOVL5

683. RE3112R (No1) (RE3112RNo1)
   H+ [endoplasmic reticulum] + NADPH [endoplasmic reticulum] + 3-keto-eicosa-8,11,14,17-all-cis-tetraenoyl-CoA [endoplasmic reticulum] + 3.8052e-06 prot_Q9BW60 [extracellular] → NADP+ [endoplasmic reticulum] + 3(S)-hydroxy-all-cis-8,11,14,17-eicosatetraenoyl-CoA [endoplasmic reticulum]
   Genes: ELOVL1

684. RE3113R (No1) (RE3113RNo1)
   3(S)-hydroxy-all-cis-8,11,14,17-eicosatetraenoyl-CoA [endoplasmic reticulum] + 1.4172e-07 prot_Q9BW60 [extracellular] → H2O [endoplasmic reticulum] + eicosa-(2E,8Z,11Z,14Z,17Z)-pentaenoyl-CoA [endoplasmic reticulum]
   Genes: ELOVL1

685. RE3106R (No1) (RE3106RNo1)
   H+ [endoplasmic reticulum] + NADPH [endoplasmic reticulum] + eicosa-(2E,8Z,11Z,14Z,17Z)-pentaenoyl-CoA [endoplasmic reticulum] + 3.8052e-06 prot_Q9BW60 [extracellular] → (8Z,11Z,14Z,17Z)-eicosatetraenoyl-CoA [endoplasmic reticulum] + NADP+ [endoplasmic reticulum]
   Genes: ELOVL1

686. RE3170R (arm) (arm_RE3170R)
   (8Z,11Z,14Z,17Z)-eicosatetraenoyl-CoA + H+ + malonyl-CoA → pmet_RE3170R  (endoplasmic reticulum)
   Genes: ELOVL5 or ELOVL1 or ELOVL6 or ELOVL2

687. RE3170R (No1) (RE3170RNo1)
   0.00010288 prot_Q9NYP7 [extracellular] + pmet_RE3170R [endoplasmic reticulum] → CO2 [endoplasmic reticulum] + CoA [endoplasmic reticulum] + 3-oxo-docosa-10,13,16,19-all-cis-tetraenoyl-CoA [endoplasmic reticulum]
   Genes: ELOVL5

688. RE3171R (No1) (RE3171RNo1)
   H+ [endoplasmic reticulum] + NADPH [endoplasmic reticulum] + 3-oxo-docosa-10,13,16,19-all-cis-tetraenoyl-CoA [endoplasmic reticulum] + 3.8052e-06 prot_Q9BW60 [extracellular] → NADP+ [endoplasmic reticulum] + 3(S)-hydroxy-docosa-10,13,16,19-all-cis-tetraenoyl-CoA [endoplasmic reticulum]
   Genes: ELOVL1